AGORA2 Escherichia coli 0 1288: Sulfur metabolism
Organism: Escherichia coli 0 1288
13 reactions and 21 genes.

1. S-Alkyl-L-cysteine S-oxide alkyl-sulfenate-lyase (ACOASL)
   S-Alkyl-L-cysteine S-oxide <-> 2-aminoacrylic acid + Alkyl sulfenate  (cytosol)
   Genes: WP_000763931.1 or BC06_RS07455

2. Adenosine phosphosulfate reductase (Menaquinol) (APSRmq), EC 1.8.4.8
   Menaquinol 8 + Phosphoadenosine phosphosulfate -> 2 H+ + Menaquinone 8 + adenosine 3,5-bismonophosphate(4-) + Sulfite  (cytosol)
   Genes: 1005442.3.2896_12.peg

3. sulfite reductase (NADPH2) (SULRi), EC 1.8.1.2
   5 H+ + 3 NADPH + Sulfite -> 3 H2O + Hydrogen sulfide + 3 NADP+  (cytosol)
   Genes: 1005442.3.2897_14.peg or 1005442.3.2898_15.peg

4. Thiosulfate thiol sulfurtransferase (TSULST)
   2 Reduced glutathione + thiosulfate(2-) <-> Oxidized glutathione + Hydrogen sulfide + Sulfite  (cytosol)
   Genes: WP_000144605.1

5. Thiosulfate Sulfurtransferase (THSFST), EC 2.8.1.1
   hydrogen cyanide + thiosulfate(2-) <-> H+ + Sulfite + thiocyanate  (cytosol)
   Genes: BC06_RS05535

6. thiol-containing-reductant:hydroperoxide oxidoreductase (H2O2OR)
   2 Aryl thiol + Hydroperoxide <-> H2O + alcohol + Oxidized thiol-containing reductant (R-S-S-R)  (cytosol)
   Genes: WP_001068682.1

7. S-Methyl-3-phospho-1-thio-D-glycerate phosphohydrolase (MPTGPH)
   H2O + S-Methyl-3-phospho-1-thio-D-glycerate <-> H+ + S-Methyl-1-thio-D-glycerate + phosphate  (cytosol)
   Genes: BC06_RS05725 or WP_001031729.1

8. Sulfoacetaldehyde acetyltransferase (SACALDACT), EC 2.3.3.15
   phosphate + Sulfoacetaldehyde -> Acetyl phosphate + H+ + Sulfite  (cytosol)
   Genes: BC06_RS20740 or WP_001285909.1

9. Sulfate adenyltransferase (SADT2), EC 2.7.7.4
   ATP + GTP + H2O + sulfate -> 5-adenylyl sulfate(2-) + GDP + phosphate + Diphosphate  (cytosol)
   Genes: (BC06_RS08885 or WP_000372392.1) and BC06_RS08890

10. Taurine dioxygenase (TAUDO), EC 1.14.11.17
   2-Oxoglutarate + O2 + Taurine -> Aminoacetaldehyde + CO2 + H+ + Sulfite + Succinate  (cytosol)
   Genes: BC06_RS20585

11. FMN-dependent monooxygenase taurine (TFMO2)
   Reduced FMN + O2 + Taurine -> Aminoacetaldehyde + FMN + H2O + H+ + Sulfite  (cytosol)
   Genes: WP_000055996.1 or BC06_RS18065

12. AMP,sulfite:thioredoxin-disulfide oxidoreductase(adenosine-5-phosphosulfate-forming) (PAAMOR), EC 1.8.4.10
   H2O + Phosphoadenosine phosphosulfate + Reduced thioredoxin -> AMP + 2 H+ + phosphate + Sulfite + Oxidized thioredoxin  (cytosol)
   Genes: unknown gene and BC06_RS08835

13. Thioredoxin reductase (EC 1.8.1.9) (TRDRr)
   H+ + NADPH + Oxidized thioredoxin <-> NADP+ + Reduced thioredoxin  (cytosol)
   Genes: WP_000537418.1 or BC06_RS18300

Genes: WP_000763931.1, BC06_RS07455, 1005442.3.2896_12.peg, WP_001068682.1, BC06_RS05725, WP_001031729.1, BC06_RS08835, BC06_RS20740, WP_001285909.1, BC06_RS08885, WP_000372392.1, BC06_RS08890, 1005442.3.2897_14.peg, 1005442.3.2898_15.peg, BC06_RS20585, WP_000055996.1, BC06_RS18065, BC06_RS05535, WP_000537418.1, BC06_RS18300, WP_000144605.1